One subsystem of KBase model GCF_000730385.1, a genome-scale metabolic model of Alteromonas australica: 8 reactions and 10 genes.
The model file names no subsystems; reactions are grouped by the subsystem or pathway that their identifiers have in BiGG, VMH, KEGG or MetaCyc, so a group may be only a fragment of its pathway.

reaction | equation | compartment | EC | gene rule | PMID
NADPH:NAD+ oxidoreductase (B-specific) | NAD + NADPH <-> NADH + NADP | cytosol | 1.6.1.1, 1.6.1.2, 1.6.1.3 | sthA [EP13_RS15565] or (EP13_RS17840 and EP13_RS17845) or EP13_RS17835 | -
ATP:NAD+ 2'-phosphotransferase | ATP + NAD <-> NADP + ADP + H+ | cytosol | 2.7.1.23 | nadK [EP13_RS07170] | -
L-aspartate:oxygen oxidoreductase | O2 + L-Aspartate -> H2O2 + H+ + Iminoaspartate | cytosol | 1.4.3.16 | nadB [EP13_RS12365] | -
glycerone phosphate:iminosuccinate alkyltransferase (cyclizing) | Glycerone-phosphate + Iminoaspartate -> 2 H2O + Phosphate + Quinolinate | cytosol | 2.5.1.72 | nadA [EP13_RS06610] | -
Nicotinate-nucleotide:pyrophosphate phosphoribosyltransferase (carboxylating) | H+ + PRPP + Quinolinate -> CO2 + PPi + Nicotinate ribonucleotide | cytosol | 2.4.2.19 | nadC [EP13_RS14010] | -
ATP:nicotinamide-nucleotide adenylyltransferase | ATP + Nicotinate ribonucleotide <-> PPi + Deamido-NAD | cytosol | 2.7.7.1, 2.7.7.18 | nadD [EP13_RS08930] | -
deamido-NAD+:ammonia ligase (AMP-forming) | ATP + NH3 + Deamido-NAD -> NAD + PPi + AMP + 2 H+ | cytosol | 6.3.1.5, 6.3.5.1 | nadE [EP13_RS12400] | -
Nicotinate D-ribonucleotide:diphosphate phosphoribosyltransferase | PRPP + Niacin -> PPi + Nicotinate ribonucleotide | cytosol | 2.4.2.11 | - | -

Subsystem: Nicotinate and nicotinamide metabolism